One subsystem of 1596.253 (emmamglass/ProbioticsAndWomensHealth), a genome-scale metabolic model of Lactobacillus gasseri: 11 reactions and 22 genes.
The model file names no subsystems; reactions are grouped by the subsystem or pathway that their identifiers have in BiGG, VMH, KEGG or MetaCyc, so a group may be only a fragment of its pathway.
The model names genes by KEGG entries, such as dav:DESACE_00540. These are probably homologs, not this organism's own genes.

1. 2-(Nomega-L-arginino)succinate arginine-lyase (fumarate-forming), EC 4.3.2.1
   L-Argininosuccinate <=> L-Arginine + Fumarate  (cytosol)
   Genes: dav:DESACE_00540 or cbol:CGC65_22565 or hmr:Hipma_0862

2. Succinate-Semialdehyde Dehydrogenase (Nad(P)+), EC 1.2.1.16, 1.2.1.79
   4-Oxobutanoate + H2O + NADP <=> NADPH + Succinate + 2 H+  (cytosol)
   Genes: lga:LGAS_1626

3. Succinate-semialdehyde dehydrogenase, EC 1.2.1.16, 1.2.1.24
   H2O + NAD + 4-Oxobutanoate <=> NADH + Succinate + 2 H+  (cytosol)
   Genes: lga:LGAS_1626

4. ALT, EC 2.6.1.2
   2-Oxoglutarate + L-Alanine <=> Pyruvate + L-Glutamate  (cytosol)
   Genes: lrn:CMV25_06685

5. Glutamate-Ammonia Ligase, EC 6.3.1.2
   ATP + NH3 + L-Glutamate => ADP + Phosphate + L-Glutamine + H+  (cytosol)
   Genes: lga:LGAS_1379

6. GLUN, EC 3.5.1.2, 3.5.1.38, 6.3.5.4
   H2O + L-Glutamine => NH3 + L-Glutamate  (cytosol)
   Genes: lga:LGAS_1012 or lga:LGAS_1013 or lga:LGAS_0507 or lga:LGAS_1088 or nfn:NFRAN_0026 or haxi:HAALTHF_04080n or lga:LGAS_1087

7. Glucosamine--Fructose-6-Phosphate Aminotransferase (Isomerizing), EC 2.6.1.16
   L-Glutamine + D-fructose-6-phosphate <=> L-Glutamate + D-Glucosamine phosphate  (cytosol)
   Genes: lga:LGAS_0719 or lfb:C1X05_09295

8. AS, EC 6.3.5.4
   H2O + ATP + L-Aspartate + L-Glutamine => PPi + AMP + L-Glutamate + 2 H+ + L-Asparagine  (cytosol)
   Genes: lga:LGAS_0135

9. ASNN, EC 3.5.1.1, 3.5.1.38
   L-Asparagine + H2O => L-Aspartate + NH3  (cytosol)
   Genes: lec:LGMK_02530 or ftn:FTN_0588 or lga:LGAS_0851 or frc:KX01_641

10. L-Aspartate:ammonia ligase (AMP-forming), EC 6.3.1.1, 6.3.5.4
   ATP + NH3 + L-Aspartate => PPi + AMP + 2 H+ + L-Asparagine  (cytosol)
   Genes: lga:LGAS_1786

11. Aspartate Racemase, EC 5.1.1.13
   L-Aspartate <=> D-Aspartate  (cytosol)
   Genes: lga:LGAS_1732

Genes: lga:LGAS_1012, lga:LGAS_1013, lga:LGAS_0507, lga:LGAS_1088, nfn:NFRAN_0026, haxi:HAALTHF_04080n, lga:LGAS_1087, dav:DESACE_00540, cbol:CGC65_22565, hmr:Hipma_0862, lec:LGMK_02530, ftn:FTN_0588, lga:LGAS_0851, frc:KX01_641, lga:LGAS_1626, lga:LGAS_0135, lrn:CMV25_06685, lga:LGAS_1379, lga:LGAS_0719, lfb:C1X05_09295, lga:LGAS_1786, lga:LGAS_1732

Subsystem: Alanine, aspartate and glutamate metabolism